One subsystem of Novosphingobium aricivorans DSM 12444 (complicatedZ/CGP), a genome-scale metabolic model of Novosphingobium aromaticivorans DSM 12444: 10 reactions and 10 genes.

reaction | equation | compartment | EC | gene rule | PMID
N-Acetylglucosamine-6-Phosphate Deacetylase | N-acetyl-D-glucosamine 6-phosphate(2-) + Water => Acetate + D-Glucosamine 6-phosphate | cytosol | 3.5.1.25 | SARO_RS12145 | -
Glucosamine-6-Phosphate Deaminase | D-Glucosamine 6-phosphate + Water => D-Fructose 6-phosphate + Ammonium | cytosol | 3.5.99.6 | SARO_RS12150 | -
Glutamine-Fructose-6-Phosphate Transaminase | D-Fructose 6-phosphate + L-glutamine => D-Glucosamine 6-phosphate + L-glutamate | cytosol | 2.6.1.16 | SARO_RS06005 | -
Hexosaminidase | N,N-diacetylchitobiose + Water <=> 2 N-acetyl-D-glucosamine | cytosol | 3.2.1.52 | SARO_RS12165 or SARO_RS08605 | -
UDP-N-Acetylglucosamine Diphosphorylase | N-Acetyl-D-glucosamine 1-phosphate + proton + UTP => Diphosphate + UDP-N-acetyl-alpha-D-glucosamine(2-) | cytosol | 2.7.7.23 | SARO_RS05990 and SARO_RS05990 | -
UDP-N-acetylglucosamine 2-epimerase | UDP-N-acetyl-alpha-D-glucosamine(2-) <=> UDP-N-acetyl-D-mannosamine | cytosol | 5.1.3.14 | SARO_RS15995 | -
UDP-N-acetyl-D-glucosamine 2-epimerase (Hydrolysis) | Water + UDP-N-acetyl-alpha-D-glucosamine(2-) <=> N-acetyl-D-mannosamine + proton + UDP | cytosol | 3.2.1.183, 5.1.3.14, 5.1.3.7 | SARO_RS15995 | -
UDP-N-Acetylglucosamine 4-Epimerase | UDP-N-acetyl-alpha-D-glucosamine(2-) <=> UDP-N-acetyl-D-galactosamine(2-) | cytosol | 5.1.3.7 | SARO_RS16630 or SARO_RS08110 | -
UDP-N-acetylglucosamine acyltransferase | (R)-3-Hydroxytetradecanoyl-[acyl-carrier protein] + UDP-N-acetyl-alpha-D-glucosamine(2-) <=> acyl carrier protein + UDP-3-O-(3-hydroxytetradecanoyl)-N-acetylglucosamine | cytosol | 2.3.1.129 | - | -
UDP-N-acetylglucosamine 1-carboxyvinyltransferase (EC 2.5.1.7) | Phosphoenolpyruvate + UDP-N-acetyl-alpha-D-glucosamine(2-) <=> hydrogenphosphate + UDP-N-acetyl-3-O-(1-carboxyvinyl)-D-glucosamine | cytosol | 2.5.1.7 | SARO_RS02250 | -

Subsystem: Aminosugar metabolism